Cardiolipin Biosynthesis CL(16:0/18:2(9Z,12Z)/18:0/16:0) (SMP0077466, PW078482)

Organism: Bos taurus
Category: Metabolite Pathway / Metabolic
Propagated by homology from SMP0027269

Description
Cardiolipin (CL) is an important component of the inner mitochondrial membrane where it constitutes about 20% of the total lipid composition. It is essential for the optimal function of numerous enzymes that are involved in mitochondrial energy metabolism. (Wikipedia) Cardiolipin biosynthesis occurs mainly in the mitochondria, but there also exists an alternative synthesis route for CDP-diacylglycerol that takes place in the endoplasmic reticulum. This second route may supplement this pathway. All membrane-localized enzymes are coloured dark green in the image. First, dihydroxyacetone phosphate (or glycerone phosphate) from glycolysis is used by the cytosolic enzyme glycerol-3-phosphate dehydrogenase [NAD(+)] to synthesize sn-glycerol 3-phosphate. Second, the mitochondrial outer membrane enzyme glycerol-3-phosphate acyltransferase esterifies an acyl-group to the sn-1 position of sn-glycerol 3-phosphate to form 1-acyl-sn-glycerol 3-phosphate (lysophosphatidic acid or LPA). Third, the enzyme 1-acyl-sn-glycerol-3-phosphate acyltransferase converts LPA into phosphatidic acid (PA or 1,2-diacyl-sn-glycerol 3-phosphate) by esterifying an acyl-group to the sn-2 position of the glycerol backbone. PA is then transferred to the inner mitochondrial membrane to continue cardiolipin synthesis. Fourth, magnesium-dependent phosphatidate cytidylyltransferase catalyzes the conversion of PA into CDP-diacylglycerol. Fifth, CDP-diacylglycerol--glycerol-3-phosphate 3-phosphatidyltransferase synthesizes phosphatidylglycerophosphate (PGP). Sixth, phosphatidylglycerophosphatase and protein-tyrosine phosphatase dephosphorylates PGP to form phosphatidylglycerol (PG). Last, cardiolipin synthase catalyzes the synthesis of cardiolipin by transferring a phosphatidyl group from a second CDP-diacylglycerol to PG. It requires a divalent metal cation cofactor.

Steps
1. NADH + Dihydroxyacetone phosphate + Hydrogen Ion => NAD + Glycerol 3-phosphate; catalyst: Glycerol-3-phosphate dehydrogenase [NAD(+)], cytoplasmic (GPD1)
2. Palmityl-CoA + Glycerol 3-phosphate => Coenzyme A + LPA(16:0/0:0); catalyst: Dihydroxyacetone phosphate acyltransferase (GNPAT)
3. Linoleoyl-CoA + LPA(16:0/0:0) => Coenzyme A + PA(16:0/18:2(9Z,12Z)); catalyst: 1-acyl-sn-glycerol-3-phosphate acyltransferase delta (AGPAT4)
4. Transport: PA(16:0/18:2(9Z,12Z)) [Mitochondrial Outer Membrane] => PA(16:0/18:2(9Z,12Z)) [Mitochondrial Inner Membrane]
5. Cytidine triphosphate + PA(16:0/18:2(9Z,12Z)) => CDP-DG(16:0/18:2(9Z,12Z)) + Pyrophosphate; catalyst: Phosphatidate cytidylyltransferase 2 (CDS2); EC 2.7.7.41
6. CDP-DG(16:0/18:2(9Z,12Z)) + Glycerol 3-phosphate => Cytidine monophosphate + PGP(16:0/18:2(9Z,12Z)); catalyst: CDP-diacylglycerol--glycerol-3-phosphate 3-phosphatidyltransferase, mitochondrial (PGS1); EC 2.7.8.5
7. Water + PGP(16:0/18:2(9Z,12Z)) => PG(16:0/18:2(9Z,12Z)) + Phosphate; catalyst: Protein tyrosine phosphatase, mitochondrial 1 (PTPMT1)
8. PG(16:0/18:2(9Z,12Z)) + CDP-DG(18:0/16:0) => Cytidine monophosphate + CL(16:0/18:2(9Z,12Z)/18:0/16:0); catalyst: CRLS1 protein (CRLS1)

Linked pathways
Glycolysis via Dihydroxyacetone phosphate

Proteins
Glycerol-3-phosphate dehydrogenase [NAD(+)], cytoplasmic (GPD1, Q5EA88); Phosphatidate cytidylyltransferase 2 (CDS2, A0JNC1); Dihydroxyacetone phosphate acyltransferase (GNPAT, A4IF87); CDP-diacylglycerol--glycerol-3-phosphate 3-phosphatidyltransferase, mitochondrial (PGS1, Q2KJ28); CRLS1 protein (CRLS1, A5PJS7); Protein tyrosine phosphatase, mitochondrial 1 (PTPMT1, Q2NKZ7); 1-acyl-sn-glycerol-3-phosphate acyltransferase delta (AGPAT4, Q5E9R2)

Metabolites
CDP-DG(16:0/18:2(9Z,12Z)); CDP-DG(18:0/16:0); CL(16:0/18:2(9Z,12Z)/18:0/16:0); Coenzyme A; Cytidine monophosphate; Cytidine triphosphate; Dihydroxyacetone phosphate; Glycerol 3-phosphate; Hydrogen Ion; LPA(16:0/0:0); Linoleoyl-CoA; NAD; NADH; PA(16:0/18:2(9Z,12Z)); PG(16:0/18:2(9Z,12Z)); PGP(16:0/18:2(9Z,12Z)); Palmityl-CoA; Phosphate; Pyrophosphate; Water

References
PMID 22409430, PMID 16305752, PMID 19393038